Fructose and mannose metabolism - Wolbachia endosymbiont of Drosophila yakuba
KEGG pathway wey00051
Organism: Wolbachia endosymbiont of Drosophila yakuba (Prokaryotes > Bacteria > Alphaproteobacteria > Wolbachia)
The steps and any description are KEGG's general ones. This genome's genes are matched to them by orthology.
Class: Metabolism > Carbohydrate metabolism

## Reactions
D-Mannose 6-phosphate <=> D-Mannose 1-phosphate (R01818, EC 5.4.2.8). Catalysed by phosphomannomutase: wYak_04430.
D-Fructose 1,6-bisphosphate => D-Fructose 6-phosphate. D-Fructose 1,6-bisphosphate + H2O <=> D-Fructose 6-phosphate + Orthophosphate (R00762, EC 3.1.3.11). Catalysed by fructose-1,6-bisphosphatase II: glpX (wYak_04350).
D-Fructose 1,6-bisphosphate <=> D-Glyceraldehyde 3-phosphate. D-Fructose 1,6-bisphosphate <=> Glycerone phosphate + D-Glyceraldehyde 3-phosphate (R01068, EC 4.1.2.13). Catalysed by fructose-bisphosphate aldolase, class I: fba (wYak_11470).
D-Glyceraldehyde 3-phosphate <=> Glycerone phosphate (R01015, EC 5.3.1.1). Catalysed by triosephosphate isomerase (TIM): tpiA (wYak_03740).
D-Fructose 1-phosphate <=> Glycerone phosphate + D-Glyceraldehyde (R02568, EC 4.1.2.13). Catalysed by fructose-bisphosphate aldolase, class I: fba.
